One subsystem of C_beijerinckii_13821 (DriesClose/Validation-PaRMMoSaHN), a genome-scale metabolic model of an organism or community that the file does not name: 11 reactions and 15 genes.

1. 4-Hydroxybutanoate:NAD+ oxidoreductase, EC 1.1.1.61
   NAD + 4-Hydroxybutanoate <=> H+ + NADH + 4-Oxobutanoate  (cytosol)
   Genes: EGBHEG_12345 or EGBHEG_23635

2. succinate-semialdehyde:NADP+ oxidoreductase (CoA-acylating), EC 1.2.1.76
   H+ + NADPH + Succinyl-CoA <=> NADP + CoA + 4-Oxobutanoate  (cytosol)
   Genes: EGBHEG_23635

3. 4-hydroxybutanoyl-CoA hydro-lyase, EC 4.2.1.120
   4-Hydroxybutyryl-CoA => H2O + 3-Butenoyl-CoA  (cytosol)
   Genes: EGBHEG_01740

4. 4-hydroxybutanoyl-CoA dehydratase, EC 4.2.1.120
   4-Hydroxybutyryl-CoA => H2O + Crotonyl-CoA  (cytosol)
   Genes: EGBHEG_01740

5. Butyryl-CoA dehydrogenase (Etf complex), EC 1.3.1.109
   2 NADH + Crotonyl-CoA + 2 Oxidizedferredoxin => 2 NAD + Butyryl-CoA + 2 Reducedferredoxin  (cytosol)
   Genes: (EGBHEG_05740 or EGBHEG_14255 or EGBHEG_23540 or EGBHEG_23605) and (EGBHEG_14250 or EGBHEG_23545 or EGBHEG_23610)

6. Butanoyl-CoA:acetate CoA-transferase, EC 2.8.3.1, 2.8.3.8
   Acetate + Butyryl-CoA <=> Acetyl-CoA + Butyrate  (cytosol)
   Genes: EGBHEG_04455 and (EGBHEG_04460 or EGBHEG_14885 or EGBHEG_15225)

7. Acetoacetyl-CoA:acetate CoA-transferase, EC 2.8.3.1, 2.8.3.8
   Acetate + Acetoacetyl-CoA <=> Acetyl-CoA + Acetoacetate  (cytosol)
   Genes: EGBHEG_04455 and (EGBHEG_04460 or EGBHEG_14885 or EGBHEG_15225)

8. 3-hydroxy-5-oxohexanoyl-CoA:acetate CoA-transferase, EC 2.8.3.1, 2.8.3.8
   H+ + Acetyl-CoA + 3-Hydroxy-5-oxohexanoate <=> Acetate + 3-Hydroxy-5-oxohexanoyl-CoA  (cytosol)
   Genes: EGBHEG_04455 and (EGBHEG_04460 or EGBHEG_14885 or EGBHEG_15225)

9. Acyl-CoA:acetate CoA-transferase, EC 2.8.3.1, 2.8.3.8
   Acetate + Acyl-CoA => H+ + Acetyl-CoA + Alkanate  (cytosol)
   Genes: EGBHEG_04455 and (EGBHEG_04460 or EGBHEG_14885 or EGBHEG_15225)

10. Acetyl-CoA:hexanoate-CoA transferase, EC 2.8.3.1, 2.8.3.8
   Acetyl-CoA + Hexanoate <=> Acetate + Hexanoyl-CoA  (cytosol)
   Genes: EGBHEG_04455 and (EGBHEG_04460 or EGBHEG_14885 or EGBHEG_15225)

11. RXN-8807, EC 2.8.3.18
   Acetyl-CoA + Succinate <=> Acetate + Succinyl-CoA  (cytosol)
   Genes: EGBHEG_01755

Subsystem: succinate fermentation to butanoate